One subsystem of AGORA2 Staphylococcus aureus subsp aureus VC40, a genome-scale metabolic model of Staphylococcus aureus subsp aureus VC40, version 2.01: 7 reactions and 5 genes.

reaction | equation | compartment | EC | gene rule | PMID
geranylgeranyltranstransferase | 2-trans,6-trans,10-trans-geranylgeranyl diphosphate(3-) + Isopentenyl diphosphate -> all-trans-Pentaprenyl diphosphate + Diphosphate | cytosol | 2.5.1.81 | SAVC_RS07050 or SAVC_RS07060 | -
trans-pentaprenyltranstransferase | Isopentenyl diphosphate + all-trans-Pentaprenyl diphosphate -> all-trans-Hexaprenyl diphosphate + Diphosphate | cytosol | 2.5.1.90 | SAVC_RS07050 or SAVC_RS07060 | -
trans-hexaprenyltranstransferase | all-trans-Hexaprenyl diphosphate + Isopentenyl diphosphate -> all-trans-Heptaprenyl diphosphate + Diphosphate | cytosol | 2.5.1.30 | SAVC_RS07050 and SAVC_RS07060 | -
all-trans-Heptaprenyltransferase | all-trans-Heptaprenyl diphosphate + Isopentenyl diphosphate -> all-trans-Octaprenyl diphosphate + Diphosphate | cytosol | 2.5.1.90 | - | -
2-C-methyl-D-erythritol 4-phosphate cytidylyltransferase | 2-C-methyl-D-erythritol 4-phosphate + CTP + H+ -> 4-(cytidine 5-diphospho)-2-C-methyl-D-erythritol + Diphosphate | cytosol | 2.7.7.60 | SAVC_RS01045 or SAVC_RS01065 | -
4-(cytidine 5-diphospho)-2-C-methyl-D-erythritol kinase | 4-(cytidine 5-diphospho)-2-C-methyl-D-erythritol + ATP -> 2-phospho-4-(cytidine 5-diphospho)-2-C-methyl-D-erythritol + ADP + H+ | cytosol | 2.7.1.148 | SAVC_RS02210 | -
prenyl transferase | Farnesyl diphosphate + 4 Isopentenyl diphosphate -> all-trans-Heptaprenyl diphosphate + 4 Diphosphate | cytosol | 2.5.1.30 | - | -

Genes: SAVC_RS02210, SAVC_RS07050, SAVC_RS07060, SAVC_RS01045, SAVC_RS01065

Subsystem: Terpenoid backbone biosynthesis